De Novo Triacylglycerol Biosynthesis TG(24:1(15Z)/18:3(9Z,12Z,15Z)/22:6(4Z,7Z,10Z,13Z,16Z,19Z)) (SMP0024062, PW024937)

Organism: Homo sapiens
Category: Metabolic

Summary:
A triglyceride (TG, triacylglycerol, TAG, or triacylglyceride) is an ester derived from glycerol and three fatty acids. Triglycerides are the main constituents of body fat in humans and other animals, as well as vegetable fat. They are also present in the blood to enable the bidirectional transference of adipose fat and blood glucose from the liver, and are a major component of human skin oils. (Wikipedia) De novo biosynthesis of triglycerides is also known as the phosphatidic acid pathway, and it is mainly associated with the liver and adipose tissue. All membrane-localized enzymes are coloured dark green in the image. First, dihydroxyacetone phosphate (or glycerone phosphate) from glycolysis is used by the cytosolic enzyme glycerol-3-phosphate dehydrogenase [NAD(+)] to synthesize sn-glycerol 3-phosphate. Second, the mitochondrial outer membrane enzyme glycerol-3-phosphate acyltransferase esterifies an acyl-group to the sn-1 position of sn-glycerol 3-phosphate to form 1-acyl-sn-glycerol 3-phosphate (lysophosphatidic acid or LPA). The next three steps are localized to the endoplasmic reticulum membrane. The enzyme 1-acyl-sn-glycerol-3-phosphate acyltransferase converts LPA into phosphatidic acid (1,2-diacyl-sn-glycerol 3-phosphate) by esterifying an acyl-group to the sn-2 position of the glycerol backbone. Next, magnesium-dependent phosphatidate phosphatase catalyzes the conversion of phosphatidic acid into diacylglycerol. Last, the enzyme diacylglycerol O-acyltransferase synthesizes triacylglycerol from diacylglycerol and a fatty acyl-CoA.

Proteins:
Glycerol-3-phosphate acyltransferase 1, mitochondrial (GPAM, Q9HCL2); Glycerol-3-phosphate dehydrogenase [NAD(+)], cytoplasmic (GPD1, P21695); 1-acyl-sn-glycerol-3-phosphate acyltransferase alpha (AGPAT1, Q99943); Diacylglycerol O-acyltransferase 1 (DGAT1, O75907); Phosphatidate phosphatase LPIN1 (LPIN1, Q14693)

Metabolites:
Coenzyme A; DG(24:1(15Z)/18:3(9Z,12Z,15Z)/0:0); Dihydroxyacetone phosphate; Docosahexaenoyl-CoA; Glycerol 3-phosphate; Hydrogen Ion; LPA(24:1(15Z)/0:0); NAD; NADH; Nervonoyl-CoA; PA(24:1(15Z)/18:3(9Z,12Z,15Z)); Phosphate; TG(24:1(15Z)/18:3(9Z,12Z,15Z)/22:6(4Z,7Z,10Z,13Z,16Z,19Z)); Water; alpha-Linolenoyl-CoA

Steps:
1. NADH + Dihydroxyacetone phosphate + Hydrogen Ion => NAD + Glycerol 3-phosphate; enzyme: Glycerol-3-phosphate dehydrogenase [NAD(+)], cytoplasmic (GPD1)
2. Nervonoyl-CoA + Glycerol 3-phosphate => Coenzyme A + LPA(24:1(15Z)/0:0); enzyme: Glycerol-3-phosphate acyltransferase 1, mitochondrial (GPAM)
3. alpha-Linolenoyl-CoA + LPA(24:1(15Z)/0:0) => Coenzyme A + PA(24:1(15Z)/18:3(9Z,12Z,15Z)); enzyme: 1-acyl-sn-glycerol-3-phosphate acyltransferase alpha (AGPAT1)
4. PA(24:1(15Z)/18:3(9Z,12Z,15Z)) + Water => DG(24:1(15Z)/18:3(9Z,12Z,15Z)/0:0) + Phosphate; enzyme: Phosphatidate phosphatase LPIN1 (LPIN1)
5. Docosahexaenoyl-CoA + DG(24:1(15Z)/18:3(9Z,12Z,15Z)/0:0) => Coenzyme A + TG(24:1(15Z)/18:3(9Z,12Z,15Z)/22:6(4Z,7Z,10Z,13Z,16Z,19Z)); enzyme: Diacylglycerol O-acyltransferase 1 (DGAT1)

Linked pathways:
Glycolysis via Dihydroxyacetone phosphate

References:
PMID 18238778, PMID 21873652, PMID 16214399, PMID 8944226, PMID 24549054, PMID 7772607, PMID 14702039, PMID 17974005